glu_ana (SBRG/MetPath): Unassigned
Organism: Escherichia coli str. K-12 substr. MG1655
27 reactions and 34 genes.

- Trans-Aconitate ⇌ Cis-Aconitate in the cytosol. Aconitate isomerase (spontaneous) (EC 5.3.3.7), spontaneous (no gene).
- Trans-Aconitate + S-Adenosyl-L-methionine → E-3-carboxy-2-pentenedioate 6-methyl ester + S-Adenosyl-L-homocysteine in the cytosol. Trans-aconitate methyltransferase (EC 2.1.1.144), encoded by tam [b1519].
- Applipoprotein + Phosphatidylethanolamine (dihexadecanoyl, n-C16:0) → 2-Acyl-sn-glycero-3-phosphoethanolamine (n-C16:0) + Lipoprotein in the periplasm. Apolipoprotein N-acyltransferase (phosphatidylethanolamine, periplasm), encoded by lnt [b0657] and lpp [b1677].
- Applipoprotein + Phosphatidylglycerol (dihexadecanoyl, n-C16:0) → 2-Acyl-sn-glycero-3-phosphoglycerol (n-C16:0) + Lipoprotein in the periplasm. Apolipoprotein N-acyltransferase (phosphatidylglycerol, periplasm), encoded by lnt [b0657] and lpp [b1677].
- ATP + H2O → ADP + H+ + Phosphate in the cytosol. ATP maintenance requirement (EC 3.6.1.15, 3.6.1.3, 3.6.1.5), no gene assigned.
- 2 Hydrogen peroxide → 2 H2O + O2 in the cytosol. Catalase (EC 1.11.1.21, 1.11.1.6), encoded by katE [b1732] or katG [b3942]. Closed in the default model.
- ATP + CO2 + Ammonium ⇌ ADP + Carbamoyl phosphate + 2 H+ in the cytosol. Carbamate kinase (EC 2.7.2.2), encoded by ybcF [b0521] or yahI [b0323] or yqeA [b2874].
- Choline + NAD+ → Betaine aldehyde + H+ + NADH in the cytosol. Choline dehydrogenase (EC 1.1.1, 1.1.1.1), encoded by betA [b0311].
- Betaine aldehyde + H2O + NAD+ → Glycine betaine + 2 H+ + NADH in the cytosol. Betaine-aldehyde dehydrogenase (EC 1.2.1.8), encoded by betB [b0312].
- Betaine aldehyde + H2O + NADP+ → Glycine betaine + 2 H+ + NADPH in the cytosol. Betaine-aldehyde dehydrogenase (EC 1.2.1.8), encoded by betB [b0312].
- Hydrogen cyanide + Thiosulfate → H+ + Sulfite + Thiocyanate in the cytosol. Cyanide sulfurtransferase (EC 2.8.1.1), encoded by glpE [b3425].
- Ubiquinone-8 [cytosol] + Periplasmic protein disulfide isomerase I (reduced) [periplasm] → Ubiquinol-8 [cytosol] + Periplasmic protein disulfide isomerase I (oxidized) [periplasm]. DsbA protein reoxidation reaction (aerobic), encoded by dsbA [b3860] and dsbB [b1185].
- Menaquinone 8 [cytosol] + Periplasmic protein disulfide isomerase I (reduced) [periplasm] → Menaquinol 8 [cytosol] + Periplasmic protein disulfide isomerase I (oxidized) [periplasm]. DsbA protein reoxidation reaction (anaerobic), encoded by dsbA [b3860] and dsbB [b1185].
- Protein disulfide isomerase II (oxidized) + 2 Reduced glutathione → Protein disulfide isomerase II (reduced) + Oxidized glutathione in the periplasm. DsbC:glutathione thiotransferase, encoded by dsbC [b2893].
- Fused thiol:disulfide interchange protein (oxidized) + Reduced thioredoxin → Fused thiol:disulfide interchange protein (reduced) + Oxidized thioredoxin in the cytosol. DsbD reductase, encoded by (dsbD [b4136] and trxC [b2582]) or (dsbD [b4136] and trxA [b3781]).
- Periplasmic disulfide isomerase/thiol-disulphide oxidase (oxidized) + 2 Reduced glutathione → Periplasmic disulfide isomerase/thiol-disulphide oxidase (reduced) + Oxidized glutathione in the periplasm. DsbG:glutathione thiotransferase, encoded by dsbG [b0604].
- 2 Flavodoxin semi oxidized + NADPH → 2 Flavodoxin reduced + H+ + NADP+ in the cytosol. Flavodoxin reductase (NADPH), encoded by (fldA [b0684] and fpr [b3924]) or (fldB [b2895] and fpr [b3924]).
- Glutaredoxin (oxidized) + 2 Reduced glutathione → Glutaredoxin (reduced) + Oxidized glutathione in the cytosol. Glutaredoxin reductase (EC 1.8.4.2), encoded by grxB [b1064] or grxC [b3610] or grxD [b1654] or grxA [b0849].
- 2 Reduced glutathione + Hydrogen peroxide → Oxidized glutathione + 2 H2O in the cytosol. Glutathione peridoxase (EC 1.11.1.9), encoded by btuE [b1710].
- CO2 + H2O ⇌ H+ + Bicarbonate in the cytosol. HCO3 equilibration reaction (EC 4.2.1.1), encoded by can [b0126] or cynT [b0339].
- Oxalureate + Phosphate → Carbamoyl phosphate + Oxamate in the cytosol. Oxamate transcarbamoylase (EC 2.1.3.5), no gene assigned.
- H2O + Phosphonate → H2 + Phosphate in the periplasm. Phosphonate hydrogenase (periplasm), encoded by phoA [b0383].
- ATP + H2O + Selenide → AMP + Phosphate + Selenophosphate in the cytosol. Selenophosphate synthase (EC 2.7.9.3), encoded by selD [b1764].
- 2 H+ + 2 Superoxide anion → Hydrogen peroxide + O2 in the cytosol. Superoxide dismutase (EC 1.15.1.1), encoded by sodA [b3908] or sodB [b1656]. Closed in the default model.
- 2 H+ + 2 Superoxide anion → Hydrogen peroxide + O2 in the periplasm. Superoxide dismutase (EC 1.15.1.1), encoded by sodC [b1646]. Closed in the default model.
- Hydrogen peroxide + Reduced thioredoxin → 2 H2O + Oxidized thioredoxin in the cytosol. Hydrogen peroxide reductase (thioredoxin) (EC 1.11.1.15, 1.11.1.16), encoded by (bcp [b2480] and trxA [b3781]) or (bcp [b2480] and trxC [b2582]) or btuE [b1710].
- 2 H2O + O2 + Urate → Allantoin + CO2 + Hydrogen peroxide in the cytosol. Uricase (EC 1.7.3.3), no gene assigned.

Genes: tam, lnt, lpp, betB, katE, katG, ybcF, yahI, yqeA, betA, glpE, dsbA, dsbB, dsbC, dsbD, trxC, trxA, dsbG, fldA, fpr, fldB, grxB, grxC, grxD, grxA, btuE, can, cynT, phoA, selD, sodA, sodB, sodC, bcp